Citric acid cycle in Sarcina nov ERR2221290
Subsystem of AGORA2 Sarcina nov ERR2221290, a genome-scale metabolic model of Sarcina nov ERR2221290, version 2.01. It holds 5 reactions and 4 genes.

reaction | equation | compartment | EC | gene rule | PMID
CITL: Citrate Lyase | Citrate => Acetate + Oxaloacetate | cytosol | 4.1.3.6 | ERR2221290.contigs.RAST.CDS.2377 or ERR2221290.contigs.RAST.CDS.2376 or ERR2221290.contigs.RAST.CDS.2378 | -
PPCK: phosphoenolpyruvate carboxykinase | ATP + Oxaloacetate => ADP + CO2 + Phosphoenolpyruvate | cytosol | 4.1.1.49 | ERR2221290.contigs.RAST.CDS.1297 | -
FRD2: fumarate reductase | Fumarate + Menaquinol 8 => Menaquinone 8 + Succinate | cytosol | 1.3.99.1 | - | -
FRD3: fumarate reductase | 2-Demethylmenaquinol 8 + Fumarate => 2-Demethylmenaquinone 8 + Succinate | cytosol | 1.3.99.1 | - | -
FRD7: fumarate reductase | Fumarate + Ubiquinol-8 => Ubiquinone-8 + Succinate | cytosol | 1.3.99.1 | - | -

Genes: ERR2221290.contigs.RAST.CDS.2377, ERR2221290.contigs.RAST.CDS.2376, ERR2221290.contigs.RAST.CDS.2378, ERR2221290.contigs.RAST.CDS.1297